One subsystem of AGORA2 Acinetobacter sp WC 323, a genome-scale metabolic model of Acinetobacter sp WC 323, version 2.01: 9 reactions and 18 genes.

- 2 ATP + L-glutamine + H2O + Bicarbonate -> 2 ADP + Carbamoyl phosphate + L-glutamate + 2 H+ + phosphate in the cytosol. Carbamoyl-Phosphate Synthase (Glutamine-Hydrolysing) (EC 6.3.5.5), encoded by 903918.3.1337_1.peg or 903918.3.1338_4.peg.
- L-aspartate + Carbamoyl phosphate -> N-Carbamoyl-L-aspartate + H+ + phosphate in the cytosol. aspartate carbamoyltransferase (EC 2.1.3.2), encoded by 903918.3.826_5.peg.
- (S)-dihydroorotate + H2O <-> N-Carbamoyl-L-aspartate + H+ in the cytosol. Dihydroorotase (EC 3.5.2.3), encoded by 903918.3.1528_6.peg or 903918.3.827_6.peg.
- ATP + L-glutamine + H2O + UTP -> ADP + CTP + L-glutamate + 2 H+ + phosphate in the cytosol. CTP Synthase (Glutamine) (EC 6.3.4.2), encoded by 903918.3.2140_19.peg.
- (S)-dihydroorotate + Ubiquinone-8 -> Orotate + Ubiquinol-8 in the cytosol. dihydoorotic acid dehydrogenase (quinone8) (EC 1.3.5.2), encoded by 903918.3.590_7.peg.
- Orotate + 5-Phospho-alpha-D-ribose 1-diphosphate -> Orotidine 5-phosphate + Diphosphate in the cytosol. Orotidine-5-phosphate pyrophosphate phosphoribosyltransferase (EC 2.4.2.10), encoded by 903918.3.982_13.peg.
- H+ + Orotidine 5-phosphate -> CO2 + UMP in the cytosol. Orotidine-5-Phosphate Decarboxylase (EC 4.1.1.23), encoded by 903918.3.2210_14.peg.
- (S)-dihydroorotate + Menaquinone 8 -> Menaquinol 8 + Orotate in the cytosol. dihydroorotic acid (menaquinone-8) (EC 1.3.5.2), encoded by 903918.3.590_7.peg.
- alpha-D-Ribose 5-phosphate + uracil <-> H2O + Pseudouridine 5-phosphate in the cytosol. yUMP synthetase (EC 4.2.1.70), encoded by ((ACINWC323_RS11510 or ACINWC323_RS05450) and ACINWC323_RS05790) or (ACINWC323_RS17180 and ACINWC323_RS04575 and ACINWC323_RS05340 and (ACINWC323_RS12940 or ACINWC323_RS11445) and ACINWC323_RS17340 and unknown gene).

Genes: 903918.3.826_5.peg, 903918.3.1337_1.peg, 903918.3.1338_4.peg, 903918.3.2140_19.peg, 903918.3.590_7.peg, 903918.3.1528_6.peg, 903918.3.827_6.peg, 903918.3.2210_14.peg, 903918.3.982_13.peg, ACINWC323_RS11510, ACINWC323_RS05450, ACINWC323_RS05790, ACINWC323_RS17180, ACINWC323_RS04575, ACINWC323_RS05340, ACINWC323_RS12940, ACINWC323_RS11445, ACINWC323_RS17340

Subsystem: Pyrimidine synthesis